Aromatic Compounds Degradation, Toluene Pathway in an organism or community that the file does not name
Subsystem of A3R06 (sirno/niche_expansion_data), a genome-scale metabolic model of an organism or community that the file does not name. It holds 11 reactions and 2 genes.
The model file names no subsystems; reactions are grouped by the subsystem or pathway that their identifiers have in BiGG, VMH, KEGG or MetaCyc, so a group may be only a fragment of its pathway.

1. Catechol 2 3 dioxygenase, EC 1.13.11.2
   O2 + Catechol -> 2-Hydroxymuconate semialdehyde  (cytosol)
   Genes: SEED_fig_6666666_289160_peg_2600

2. 2 hydroxymuconic semi aldehyde, EC 3.7.1.9
   H2O + 2-Hydroxymuconate semialdehyde -> Formate + 2 H+ + 2-Oxopent-4-enoate  (cytosol)
   Genes: SEED_fig_6666666_289160_peg_1388

3. Toluene monooxygenase  pWW0, EC 1.14.13.-
   H+ + NADH + O2 + P-methyltoluene -> H2O + NAD+ + 4-methylbenzyl alcohol  (cytosol)

4. Benzyl alcohol dehydrogenase, EC 1.1.1.90
   NAD+ + 4-methylbenzyl alcohol -> H+ + NADH + P-methylbenzaldehyde  (cytosol)

5. Benzaldehyde dehydrogenase, EC 1.2.1.28, 1.2.1.3, 1.2.1.7
   H2O + NAD+ + P-methylbenzaldehyde -> 2 H+ + NADH + P-toluate  (cytosol)

6. Benzoate 1 2 dioxygenase, EC 1.14.12.-
   H+ + NADH + O2 + P-toluate -> NAD+ + Cis-1,2-Dihydroxy-4-methylcyclohexa-3,5-diene-1-carboxylate  (cytosol)

7. 1 2 dihydrodihydroxybenzoate dehydrogenase, EC 1.3.1.67
   NAD+ + Cis-1,2-Dihydroxy-4-methylcyclohexa-3,5-diene-1-carboxylate -> CO2 + NADH + 4-Methylcatechol  (cytosol)

8. Catechol 2 3 dioxygenase, EC 1.13.11.2
   O2 + 4-Methylcatechol -> H+ + 2-Hydroxy-5-methyl-cis,cis-muconic semialdehyde  (cytosol)
   Genes: SEED_fig_6666666_289160_peg_2600

9. 2 hydroxymuconic semi aldehyde  p xylene, EC 3.7.1.9
   H2O + 2-Hydroxy-5-methyl-cis,cis-muconic semialdehyde -> Formate + H+ + 2-Hydroxy-cis-hex-2,4-dienoate  (cytosol)
   Genes: SEED_fig_6666666_289160_peg_1388

10. 2 oxopent 4 enoate hydratase p xylene, EC 4.2.1.132
   H2O + 2-Hydroxy-cis-hex-2,4-dienoate -> 4-Hydroxy-2-oxohexanoic acid  (cytosol)

11. 4-hydroxy-2-oxopentanoate aldolase(p-xylene), EC 4.1.3.43
   4-Hydroxy-2-oxohexanoic acid -> Propanal + Pyruvate  (cytosol)

Genes: SEED_fig_6666666_289160_peg_2600, SEED_fig_6666666_289160_peg_1388